glycolysis I (from glucose 6-phosphate) in an organism or community that the file does not name
Subsystem of GCA_000165735.1 (dienerlab/2026_strain_course), a genome-scale metabolic model of an organism or community that the file does not name. It holds 44 reactions and 13 genes.

reaction | equation | compartment | EC | gene rule | PMID
rxn00459_c0: 2-phospho-D-glycerate hydro-lyase (phosphoenolpyruvate-forming) | 2-Phospho-D-glycerate ⇌ H2O + Phosphoenolpyruvate | cytosol | 4.2.1.11 | GL538177_1_14 | -
rxn00148_c0: ATP:pyruvate 2-O-phosphotransferase | H+ + ADP + Phosphoenolpyruvate → Pyruvate + ATP | cytosol | 2.7.1.40 | GL538184_1_107 | -
rxn00147_c0: ATP:pyruvate,water phosphotransferase | H2O + Pyruvate + ATP → Phosphate + 3 H+ + AMP + Phosphoenolpyruvate | cytosol | 2.7.9.2 | GL538185_1_41 | -
rxn00304_c0: GTP:pyruvate 2-O-phosphotransferase | H+ + Phosphoenolpyruvate + GDP → Pyruvate + GTP | cytosol | 2.7.1.40 | GL538184_1_107 | -
rxn00411_c0: CTP:pyruvate 2-O-phosphotransferase | H+ + Phosphoenolpyruvate + CDP → Pyruvate + CTP | cytosol | 2.7.1.40 | GL538184_1_107 | -
rxn00554_c0: CTP:D-fructose-6-phosphate 1-phosphotransferase | CTP + D-fructose-6-phosphate → H+ + CDP + D-fructose-1,6-bisphosphate | cytosol | 2.7.1.11 | GL538208_1_704 | -
rxn00549_c0: D-Fructose-1,6-bisphosphate 1-phosphohydrolase | H2O + D-fructose-1,6-bisphosphate → Phosphate + D-fructose-6-phosphate | cytosol | 3.1.3.11 | GL538184_1_36 | -
rxn00545_c0: ATP:D-fructose-6-phosphate 1-phosphotransferase | ATP + D-fructose-6-phosphate → H+ + ADP + D-fructose-1,6-bisphosphate | cytosol | 2.7.1.11 | GL538208_1_704 | -
rxn00786_c0: D-fructose-1,6-bisphosphate D-glyceraldehyde-3-phosphate-lyase (glycerone-phosphate-forming) | D-fructose-1,6-bisphosphate ⇌ Glyceraldehyde3-phosphate + Glycerone-phosphate | cytosol | 4.1.2.13 | GL538208_1_637 | -
rxn00747_c0: D-glyceraldehyde-3-phosphate aldose-ketose-isomerase | Glyceraldehyde3-phosphate ⇌ Glycerone-phosphate | cytosol | 5.3.1.1 | GL538212_1_99 | -
rxn01334_c0: Sedoheptulose 1,7-bisphosphate D-glyceraldehyde-3-phosphate-lyase | Sedoheptulose 1,7-bisphosphate ⇌ Glycerone-phosphate + D-Erythrose4-phosphate | cytosol | 4.1.2.13 | GL538208_1_637 | -
rxn01870_c0: D-Fructose 1-phosphate D-glyceraldehyde-3-phosphate-lyase | D-fructose-1-phosphate ⇌ Glycerone-phosphate + D-Glyceraldehyde | cytosol | 4.1.2.13 | GL538208_1_637 | -
rxn15116_c0: beta-D-fructose-1,6-bisphosphate D-glyceraldehyde-3-phosphate-lyase (glycerone-phosphate-forming) | 1,6-di-O-phosphonato-beta-D-fructofuranose ⇌ Glyceraldehyde3-phosphate + Glycerone-phosphate | cytosol | 4.1.2.13 | GL538208_1_637 | -
rxn00781_c0: D-Glyceraldehyde-3-phosphate:NAD+ oxidoreductase(phosphorylating) | Phosphate + NAD + Glyceraldehyde3-phosphate ⇌ H+ + NADH + 1,3-Bisphospho-D-glycerate | cytosol | 1.2.1.12 | GL538212_1_93 or GL538212_1_95 or GL538212_1_97 | -
rxn01100_c0: ATP:3-phospho-D-glycerate 1-phosphotransferase | ATP + 3-Phosphoglycerate ⇌ ADP + 1,3-Bisphospho-D-glycerate | cytosol | 2.7.2.3 | GL538212_1_98 | -
rxn01216_c0: 3-phospho-D-glycerate 1,2-phosphomutase | H+ + 1,3-Bisphospho-D-glycerate → DPG | cytosol | 5.4.2.11 | - | -
rxn01104_c0: 2,3-bisphospho-D-glycerate 2-phosphohydrolase | H2O + DPG → Phosphate + 2 H+ + 3-Phosphoglycerate | cytosol | 5.4.2.11 | - | -
rxn01106_c0: 2-Phospho-D-glycerate 2,3-phosphomutase | 2-Phospho-D-glycerate ⇌ 3-Phosphoglycerate | cytosol | 5.4.2.12 | GL538212_1_94 | -
rxn00556_c0: UTP:D-fructose-6-phosphate 1-phosphotransferase | UTP + D-fructose-6-phosphate → H+ + UDP + D-fructose-1,6-bisphosphate | cytosol | 2.7.1.11 | GL538208_1_704 | -
rxn00557_c0: ITP:D-fructose-6-phosphate 1-phosphotransferase | ITP + D-fructose-6-phosphate → H+ + IDP + D-fructose-1,6-bisphosphate | cytosol | 2.7.1.11 | GL538208_1_704 | -
rxn00517_c0: ITP:pyruvate 2-O-phosphotransferase | H+ + Phosphoenolpyruvate + IDP → Pyruvate + ITP | cytosol | 2.7.1.40 | GL538184_1_107 | -
rxn01348_c0: ITP:Sedoheptulose 7-phosphate 1-phosphotransferase | ITP + Sedoheptulose7-phosphate → H+ + IDP + Sedoheptulose 1,7-bisphosphate | cytosol | 2.7.1.11 | GL538208_1_704 | -
rxn02317_c0: ITP:D-Tagatose 6-phosphate 1-phosphotransferase | ITP + D-Tagatose 6-phosphate → H+ + IDP + D-Tagatose 1,6-biphosphate | cytosol | 2.7.1.11 | GL538208_1_704 | -
rxn15066_c0: ITP:D-fructose-6-phosphate 1-phosphotransferase | ITP + 6-O-phosphonato-beta-D-fructofuranose → H+ + IDP + 1,6-di-O-phosphonato-beta-D-fructofuranose | cytosol | 2.7.1.11 | GL538208_1_704 | -
rxn15494_c0: beta-D-Fructose 1,6-bisphosphate 1-phosphohydrolase | H2O + 1,6-di-O-phosphonato-beta-D-fructofuranose → Phosphate + 6-O-phosphonato-beta-D-fructofuranose | cytosol | 3.1.3.11 | GL538184_1_36 | -
rxn15063_c0: CTP:D-fructose-6-phosphate 1-phosphotransferase | CTP + 6-O-phosphonato-beta-D-fructofuranose → H+ + CDP + 1,6-di-O-phosphonato-beta-D-fructofuranose | cytosol | 2.7.1.11 | GL538208_1_704 | -
rxn33589_c0: Fructose-bisphosphatase | H2O + 1,6-di-O-phosphonato-beta-D-fructofuranose → Phosphate + D-fructose-6-phosphate | cytosol | 3.1.3.11 | GL538184_1_36 | -
rxn00558_c0: D-glucose-6-phosphate aldose-ketose-isomerase | D-glucose-6-phosphate ⇌ D-fructose-6-phosphate | cytosol | 5.3.1.9 | GL538184_1_62 | -
rxn02380_c0: beta-D-Glucose 6-phosphate ketol-isomerase | beta-D-Glucose 6-phosphate ⇌ D-fructose-6-phosphate | cytosol | 5.3.1.9 | GL538184_1_62 | -
rxn15065_c0: UTP:D-fructose-6-phosphate 1-phosphotransferase | UTP + 6-O-phosphonato-beta-D-fructofuranose → H+ + UDP + 1,6-di-O-phosphonato-beta-D-fructofuranose | cytosol | 2.7.1.11 | GL538208_1_704 | -
rxn15364_c0: alpha-D-Glucose 6-phosphate ketol-isomerase | 6-O-phosphonato-alpha-D-glucopyranose ⇌ 6-O-phosphonato-beta-D-fructofuranose | cytosol | 5.3.1.9 | GL538184_1_62 | -
rxn15493_c0: ATP:D-fructose-6-phosphate 1-phosphotransferase | ATP + 6-O-phosphonato-beta-D-fructofuranose → H+ + ADP + 1,6-di-O-phosphonato-beta-D-fructofuranose | cytosol | 2.7.1.11 | GL538208_1_704 | -
rxn01346_c0: CTP:Sedoheptulose 7-phosphate 1-phosphotransferase | CTP + Sedoheptulose7-phosphate → H+ + CDP + Sedoheptulose 1,7-bisphosphate | cytosol | 2.7.1.11 | GL538208_1_704 | -
rxn02315_c0: CTP:D-Tagatose 6-phosphate 1-phosphotransferase | CTP + D-Tagatose 6-phosphate → H+ + CDP + D-Tagatose 1,6-biphosphate | cytosol | 2.7.1.11 | GL538208_1_704 | -
rxn00460_c0: UTP:pyruvate 2-O-phosphotransferase | H+ + UDP + Phosphoenolpyruvate → Pyruvate + UTP | cytosol | 2.7.1.40 | GL538184_1_107 | -
rxn01347_c0: UTP:Sedoheptulose 7-phosphate 1-phosphotransferase | UTP + Sedoheptulose7-phosphate → H+ + UDP + Sedoheptulose 1,7-bisphosphate | cytosol | 2.7.1.11 | GL538208_1_704 | -
rxn02316_c0: UTP:D-Tagatose 6-phosphate 1-phosphotransferase | UTP + D-Tagatose 6-phosphate → H+ + UDP + D-Tagatose 1,6-biphosphate | cytosol | 2.7.1.11 | GL538208_1_704 | -
rxn00840_c0: dATP:pyruvate 2-O-phosphotransferase | H+ + Phosphoenolpyruvate + dADP → Pyruvate + dATP | cytosol | 2.7.1.40 | GL538184_1_107 | -
rxn01354_c0: dGTP:pyruvate 2-O-phosphotransferase | H+ + Phosphoenolpyruvate + dGDP → Pyruvate + dGTP | cytosol | 2.7.1.40 | GL538184_1_107 | -
rxn01667_c0: NTP:pyruvate O2-phosphotransferase | H+ + Phosphoenolpyruvate + NDP → Pyruvate + NTP | cytosol | 2.7.1.40 | GL538184_1_107 | -
rxn01343_c0: ATP:Sedoheptulose 7-phosphate 1-phosphotransferase | ATP + Sedoheptulose7-phosphate → H+ + ADP + Sedoheptulose 1,7-bisphosphate | cytosol | 2.7.1.11 | GL538208_1_704 | -
rxn01977_c0: alpha-D-Glucose 6-phosphate ketol-isomerase | D-glucose-6-phosphate ⇌ beta-D-Glucose 6-phosphate | cytosol | 5.3.1.9 | GL538184_1_62 | -
rxn02314_c0: ATP:D-tagatose-6-phosphate 1-phosphotransferase | ATP + D-Tagatose 6-phosphate → H+ + ADP + D-Tagatose 1,6-biphosphate | cytosol | 2.7.1.11 | GL538208_1_704 | -
rxn02936_c0: 3-Phospho-D-erythronate hydro-lyase | 3-Phospho-D-erythronate ⇌ H2O + Phosphoenol-4-deoxy-3-tetrulosonate | cytosol | 4.2.1.11 | GL538177_1_14 | -